One subsystem of AUG15_reduced_model_CF_ZeLa_P6_Bio146 (LewisLabUCSD/iCHO3K), a genome-scale metabolic model of an organism or community that the file does not name: 36 reactions and 30 genes.

- atp c10h12n5o13p3 [cytosol] + amp c10h12n5o7p [peroxisome] ⇌ amp c10h12n5o7p [cytosol] + atp c10h12n5o13p3 [peroxisome]. ATP/AMP transport, peroxisomal, encoded by Slc25a17.
- h2o + amp c10h12n5o7p → phosphate + adenosine in the mitochondrion. Adenosine 5-monophosphate phosphohydrolase (mitochondrial) (EC 3.1.3.5), encoded by Nt5c2 or Nt5c1a or Nt5c3a or Nt5c or Nt5e or Nt5c1b or Nt5m.
- H+ + h2o + adenosine → ammonium + inosine in the cytosol. Adenosine deaminase (EC 3.5.4.4), encoded by Ada.
- phosphate + inosine ⇌ alpha-d-ribose 1-phosphate + hypoxanthine in the cytosol. purine-nucleoside phosphorylase (Inosine) (EC 2.4.2.1, 2.4.2.15), encoded by Pnp.
- phosphate + deoxyinosine ⇌ 2-deoxy-d-ribose 1-phosphate + hypoxanthine in the cytosol. purine-nucleoside phosphorylase (Deoxyinosine) (EC 2.4.2.1, 2.4.2.4), encoded by Pnp.
- phosphate + deoxyadenosine ⇌ adenine + 2-deoxy-d-ribose 1-phosphate in the cytosol. purine-nucleoside phosphorylase (Deoxyadenosine) (EC 2.4.2.1), encoded by Pnp.
- phosphate + deoxyguanosine ⇌ 2-deoxy-d-ribose 1-phosphate + guanine in the cytosol. purine-nucleoside phosphorylase (Deoxyguanosine) (EC 2.4.2.1, 2.4.2.4), encoded by Pnp.
- phosphate + guanosine ⇌ alpha-d-ribose 1-phosphate + guanine in the cytosol. purine-nucleoside phosphorylase (Guanosine) (EC 2.4.2.1, 2.4.2.15), encoded by Pnp.
- h2o + o2 + hypoxanthine → hydrogen peroxide + xanthine in the cytosol. xanthine oxidase (hypoxanthine) (EC 1.17.3.2), encoded by Xdh.
- h2o + NAD+ + xanthine → H+ + NADH + urate c5h4n4o3 in the cytosol. xanthine dehydrogenase (EC 1.17.1.4), encoded by Xdh.
- hydrogen peroxide + urate c5h4n4o3 ⇌ urea ch4n2o + alloxan in the cytosol. RE2888, encoded by Tpo or Prdx6.
- h2o + o2 + xanthine → hydrogen peroxide + urate c5h4n4o3 in the cytosol. xanthine  oxidase (EC 1.17.3.2), encoded by Xdh.
- H+ + h2o + adenosine → ammonium + inosine in the extracellular space. Adenosine deaminase, extracellular (EC 3.5.4.4), encoded by Ada.
- h2o + l-glutamine + 5-phospho-alpha-d-ribose 1-diphosphate → diphosphate + l-glutamate(1-) + 5-phospho-beta-d-ribosylamine in the cytosol. glutamine phosphoribosyldiphosphate amidotransferase (EC 2.4.2.14), encoded by Ppat.
- atp c10h12n5o13p3 + glycine + 5-phospho-beta-d-ribosylamine → H+ + phosphate + adp c10h12n5o10p2 + n1-(5-phospho-d-ribosyl)glycinamide in the cytosol. phosphoribosylglycinamide synthase (EC 6.3.4.13), encoded by Gart.
- 10-formyltetrahydrofolate + n1-(5-phospho-d-ribosyl)glycinamide → H+ + 5,6,7,8-tetrahydrofolate + n2-formyl-n1-(5-phospho-d-ribosyl)glycinamide in the cytosol. phosphoribosylglycinamide formyltransferase (EC 2.1.2.2), encoded by Gart.
- atp c10h12n5o13p3 + h2o + l-glutamine + n2-formyl-n1-(5-phospho-d-ribosyl)glycinamide → H+ + l-glutamate(1-) + phosphate + adp c10h12n5o10p2 + 2-(formamido)-n1-(5-phospho-d-ribosyl)acetamidine in the cytosol. phosphoribosylformylglycinamidine synthase (EC 6.3.5.3), encoded by Pfas.
- atp c10h12n5o13p3 + 2-(formamido)-n1-(5-phospho-d-ribosyl)acetamidine → 2 H+ + phosphate + adp c10h12n5o10p2 + 5-amino-1-(5-phospho-d-ribosyl)imidazole in the cytosol. 2-(Formamido)-N1-(5-phosphoribosyl)acetamidine cyclo-ligase (ADP-forming) Purine metabolism EC:6.3.3.1, encoded by Gart.
- co2 + 5-amino-1-(5-phospho-d-ribosyl)imidazole ⇌ H+ + 5-amino-1-(5-phospho-d-ribosyl)imidazole-4-carboxylate in the cytosol. phosphoribosylaminoimidazole carboxylase (EC 4.1.1.21), encoded by Paics.
- l-aspartate(1-) + atp c10h12n5o13p3 + 5-amino-1-(5-phospho-d-ribosyl)imidazole-4-carboxylate ⇌ H+ + phosphate + adp c10h12n5o10p2 + (s)-2-[5-amino-1-(5-phospho-d-ribosyl)imidazole-4-carboxamido]succinate in the cytosol. phosphoribosylaminoimidazolesuccinocarboxamide synthase, encoded by Paics.
- (s)-2-[5-amino-1-(5-phospho-d-ribosyl)imidazole-4-carboxamido]succinate → fumarate + 5-amino-1-(5-phospho-d-ribosyl)imidazole-4-carboxamide in the cytosol. adenylosuccinate lyase, encoded by Adsl.
- 5-amino-1-(5-phospho-d-ribosyl)imidazole-4-carboxamide + 10-formyltetrahydrofolate ⇌ 5,6,7,8-tetrahydrofolate + 5-formamido-1-(5-phospho-d-ribosyl)imidazole-4-carboxamide in the cytosol. phosphoribosylaminoimidazolecarboxamide formyltransferase (EC 2.1.2.3), encoded by Atic.
- 5-formamido-1-(5-phospho-d-ribosyl)imidazole-4-carboxamide → h2o + imp c10h11n4o8p in the cytosol. IMP cyclohydrolase (EC 2.1.2.3, 3.5.4.10), encoded by Atic.
- h2o + imp c10h11n4o8p → phosphate + inosine in the cytosol. 5'-nucleotidase (IMP) (EC 3.1.3.5, 3.1.3.99), encoded by Nt5c2 or Nt5c1b or Nt5c1a or Nt5c3a or Nt5e.
- h2o + damp(2-) → phosphate + 2-deoxyadenosine in the lysosome. 5'-nucleotidase (dAMP), lysosome (EC 3.1.3.5, 3.1.3.89), encoded by Acp2 or Acp3 or Acp6 or Acp5.
- h2o + amp c10h12n5o7p → phosphate + adenosine in the lysosome. 5'-nucleotidase (AMP), lysosome (EC 3.1.3.5), encoded by Acp2 or Acp3 or Acp6 or Acp5.
- h2o + DGMP → phosphate + deoxyguanosine in the lysosome. 5'-nucleotidase (dGMP), lysosomal (EC 3.1.3.5, 3.1.3.89), encoded by Acp2 or Acp3 or Acp6 or Acp5.
- h2o + gmp c10h12n5o8p → phosphate + guanosine in the lysosome. 5'-nucleotidase (GMP), lysosome (EC 3.1.3.5), encoded by Acp2 or Acp3 or Acp6 or Acp5.
- h2o + diphosphate → H+ + 2 phosphate in the peroxisome. Pyrophosphate phosphohydrolase EC:3.6.1.1, encoded by Ppa1 or Lhpp or LOC100756805.
- diphosphate + amp c10h12n5o7p ⇌ adenine + 5-phospho-alpha-d-ribose 1-diphosphate in the extracellular space. AMP:pyrophosphate phosphoribosyltransferase Purine metabolism EC:2.4.2.7 (EC 2.4.2.8), encoded by Hprt1 and Aprt.
- h2o + gtp c10h12n5o14p3 → H+ + diphosphate + gmp c10h12n5o8p in the cytosol. Guanosine 5-triphosphate pyrophosphohydrolase Purine metabolism EC:3.6.1.19, encoded by Itpa.
- hydrogen peroxide + urate c5h4n4o3 ⇌ alloxan + urea ch4n2o in the extracellular space. RE2888, encoded by Lpo.
- h2o + o2 + hypoxanthine → hydrogen peroxide + xanthine in the peroxisome. xanthine oxidase (EC 1.17.3.2), encoded by Xdh.
- h2o + NAD+ + xanthine → H+ + NADH + urate c5h4n4o3 in the peroxisome. xanthine dehydrogenase, peroxisomal (EC 1.17.1.4), encoded by Xdh.
- h2o + o2 + xanthine → hydrogen peroxide + urate c5h4n4o3 in the peroxisome. xanthine oxidase,peroxisomal (EC 1.17.3.2), encoded by Xdh.
- atp c10h12n5o13p3 [cytosol] + ADP [lysosome] → adp c10h12n5o10p2 [cytosol] + ATP [lysosome]. Postulated Transport Reaction, no gene assigned.

Genes: Slc25a17, Gart, Nt5c2, Nt5c1a, Nt5c3a, Nt5c, Nt5e, Nt5c1b, Nt5m, Ada, Adsl, Atic, Paics, Ppat, Acp2, Acp3, Acp6, Acp5, Pfas, Pnp, Ppa1, Lhpp, LOC100756805, Hprt1, Aprt, Itpa, Tpo, Prdx6, Lpo, Xdh

Subsystem: PURINE METABOLISM